One subsystem of EMBL GEMs Helicobacter hepaticus ATCC 51449, a genome-scale metabolic model of Helicobacter hepaticus ATCC 51449: 6 reactions and 24 genes.
The model file names no subsystems; reactions are grouped by the subsystem or pathway that their identifiers have in BiGG, VMH, KEGG or MetaCyc, so a group may be only a fragment of its pathway.

1. FRDO, EC 1.18.1.2
   NADP+ + Reduced ferredoxin <=> H+ + NADPH + Oxidized ferredoxin  (cytosol)

2. BC10 new
   2 H+ [cytosol] + 2 Ferricytochrome c-553 [cytosol] + Menaquinol 6 [cytosol] => 4 H+ [extracellular space] + Menaquinone 6 [cytosol] + 2 Ferrocytochrome c-553 [cytosol]
   Genes: WP_011115199.1 and WP_011115846.1 and WP_011115847.1 and WP_034364633.1

3. HYDA1
   2 H+ [cytosol] + H2 [extracellular space] + Menaquinone 6 [cytosol] => 2 H+ [extracellular space] + Menaquinol 6 [cytosol]
   Genes: WP_011114899.1 and WP_011114900.1 and WP_011114902.1 and WP_034367370.1

4. LDH D1
   D-Lactate + Menaquinone 6 => Pyruvate + Menaquinol 6  (cytosol)
   Genes: WP_011116108.1

5. NADPHQR
   H+ + NADPH + Menaquinone 6 => NADP+ + Menaquinol 6  (cytosol)
   Genes: WP_011116312.1

6. NDH 1
   3 H+ [cytosol] + NADPH [cytosol] + Menaquinone 6 [cytosol] => NADP+ [cytosol] + 2 H+ [extracellular space] + Menaquinol 6 [cytosol]
   Genes: WP_011116430.1 and WP_011116431.1 and WP_011116432.1 and WP_011116433.1 and WP_011116434.1 and WP_011116435.1 and WP_011116436.1 and WP_011116437.1 and WP_011116438.1 and WP_011116439.1 and WP_011116440.1 and WP_011116441.1 and WP_011116442.1 and WP_011116443.1

Subsystem: Respiratory chain